Glycolysis / Gluconeogenesis in Klebsiella pneumoniae subsp. pneumoniae MGH 78578
Subsystem of Published model iYL1228, a genome-scale metabolic model of Klebsiella pneumoniae subsp. pneumoniae MGH 78578. It holds 22 reactions and 32 genes.
The model file names no subsystems; reactions are grouped by the subsystem or pathway that their identifiers have in BiGG, VMH, KEGG or MetaCyc, so a group may be only a fragment of its pathway.

reaction | equation | compartment | EC | gene rule | PMID
ENO: enolase | D-Glycerate 2-phosphate <-> H2O + Phosphoenolpyruvate | cytoplasm | 4.2.1.11 | KPN_03123 | -
PYK: pyruvate kinase | ADP + H+ + Phosphoenolpyruvate -> ATP + Pyruvate | cytoplasm | 2.7.1.40 | KPN_02369 or KPN_01093 or KPN_02133 | -
PDH: pyruvate dehydrogenase | CoA + NAD+ + Pyruvate -> Acetyl-CoA + CO2 + NADH | cytoplasm | 1.2.1, 1.2.1.51, 1.2.4.1 | KPN_00120 and KPN_00118 and KPN_00119 | -
PPS: phosphoenolpyruvate synthase | ATP + H2O + Pyruvate -> AMP + 2 H+ + Phosphoenolpyruvate + Phosphate | cytoplasm | 2.7.9.2 | KPN_02160 | -
G1PPpp: Glucose-1-phosphatase | D-Glucose 1-phosphate + H2O -> D-Glucose + Phosphate | periplasm | 3.1.3.10 | KPN_01027 | -
PGM: phosphoglycerate mutase | D-Glycerate 2-phosphate <-> 3-Phospho-D-glycerate | cytoplasm | 5.4.2.1, 5.4.2.11, 5.4.2.12 | KPN_00768 or KPN_04850 or KPN_03956 | -
PGK: phosphoglycerate kinase | 3-Phospho-D-glycerate + ATP <-> 3-Phospho-D-glyceroyl phosphate + ADP | cytoplasm | 2.7.2.3 | KPN_03355 | -
GAPD: glyceraldehyde-3-phosphate dehydrogenase | Glyceraldehyde 3-phosphate + NAD+ + Phosphate <-> 3-Phospho-D-glyceroyl phosphate + H+ + NADH | cytoplasm | 1.2.1.12, 1.2.1.59 | KPN_01197 | -
F6PA: fructose 6-phosphate aldolase | D-Fructose 6-phosphate <-> Dihydroxyacetone + Glyceraldehyde 3-phosphate | cytoplasm | 4.1.2 | KPN_04242 | -
FBA: fructose-bisphosphate aldolase | D-Fructose 1,6-bisphosphate <-> Dihydroxyacetone phosphate + Glyceraldehyde 3-phosphate | cytoplasm | 4.1.2.13 | KPN_03354 or KPN_02549 | -
TPI: triose-phosphate isomerase | Dihydroxyacetone phosphate <-> Glyceraldehyde 3-phosphate | cytoplasm | 5.3.1.1 | KPN_04005 or KPN_01120 | -
FBP: fructose-bisphosphatase | D-Fructose 1,6-bisphosphate + H2O -> D-Fructose 6-phosphate + Phosphate | cytoplasm | 3.1.3.11 | KPN_04626 or KPN_04001 | -
PFK: phosphofructokinase | ATP + D-Fructose 6-phosphate -> ADP + D-Fructose 1,6-bisphosphate + H+ | cytoplasm | 2.7.1.11 | KPN_04223 or KPN_02183 | -
PGI: glucose-6-phosphate isomerase | D-Glucose 6-phosphate <-> D-Fructose 6-phosphate | cytoplasm | 5.3.1.9 | KPN_04413 | -
G6PP: glucose-6-phosphate phosphatase | D-Glucose 6-phosphate + H2O -> D-Glucose + Phosphate | cytoplasm | 3.1.3.58, 3.1.3.9 | KPN_00856 | -
HEX1: hexokinase (D-glucose:ATP) | ATP + D-Glucose -> ADP + D-Glucose 6-phosphate + H+ | cytoplasm | 2.7.1.1, 2.7.1.2 | KPN_02738 | -
GLBRAN2: 1,4-alpha-glucan branching enzyme (glycogen -> bglycogen) | Glycogen C6H10O5 -> branching glycogen | cytoplasm | 2.4.1.18 | KPN_03798 | -
GLCP2: glycogen phosphorylase | branching glycogen + Phosphate -> D-Glucose 1-phosphate | cytoplasm | 2.4.1.1 | KPN_03794 or KPN_03787 | -
GLGC: glucose-1-phosphate adenylyltransferase | ATP + D-Glucose 1-phosphate + H+ -> ADPglucose + Diphosphate | cytoplasm | 2.7.7.27 | KPN_03796 | -
GLCS1: glycogen synthase (ADPGlc) | ADPglucose -> ADP + Glycogen C6H10O5 + H+ | cytoplasm | 2.4.1.21 | KPN_03795 | -
GLCP: glycogen phosphorylase | Glycogen C6H10O5 + Phosphate -> D-Glucose 1-phosphate | cytoplasm | - | KPN_03787 or KPN_03794 | -
GLDBRAN2: glycogen debranching enzyme (bglycogen -> glycogen) | branching glycogen -> Glycogen C6H10O5 | cytoplasm | 2.4.1.18 | KPN_03797 | -